A KEGG organism pathway
Organism: Escherichia coli APEC O1 (APEC) (Prokaryotes > Bacteria > Enterobacteria > Escherichia)
Projected from a reference pathway through KEGG orthologs, so not all of it need apply to this organism.

[Reactions]
* L-Selenocysteine => L-Alanine + Hydrogen selenide. L-Selenocysteine + Reduced acceptor <=> Hydrogen selenide + L-Alanine + Acceptor (R03599, EC 4.4.1.16). Catalysed by cysteine desulfurase / selenocysteine lyase: sufS (APECO1_757).
* Hydrogen selenide => Selenophosphoric acid. ATP + Hydrogen selenide + H2O <=> AMP + Selenophosphoric acid + Orthophosphate (R03595, EC 2.7.9.3). Catalysed by selenide, water dikinase: selD (APECO1_833).
* L-Seryl-tRNA(Sec) + Selenophosphoric acid => L-Selenocysteinyl-tRNA(Sec). L-Seryl-tRNA(Sec) + Selenophosphoric acid <=> L-Selenocysteinyl-tRNA(Sec) + Orthophosphate (R08219, EC 2.9.1.1). Catalysed by L-seryl-tRNA(Ser) seleniumtransferase: selA (APECO1_2862).
* Selenate => Adenylyl selenate. ATP + Selenate <=> Diphosphate + Adenylyl selenate (R04929, EC 2.7.7.4). Catalysed by sulfate adenylyltransferase subunit 1: cysN (APECO1_3773); sulfate adenylyltransferase subunit 2: cysD (APECO1_3772).
* L-Selenocysteine => L-Selenocystathionine. O-Phosphorylhomoserine + L-Selenocysteine <=> L-Selenocystathionine + Orthophosphate (R04944, EC 2.5.1.48). Catalysed by cystathionine gamma-synthase: metB (APECO1_2532).
* L-Selenocystathionine => Selenohomocysteine. L-Selenocystathionine + H2O <=> Selenohomocysteine + Ammonia + Pyruvate (R04941, EC 4.4.1.13). Catalysed by cysteine-S-conjugate beta-lyase: metC (APECO1_3417); cysteine-S-conjugate beta-lyase: APECO1_3691, malY (APECO1_705).
* Selenohomocysteine => L-Selenomethionine. Selenohomocysteine + 5-Methyltetrahydropteroyltri-L-glutamate <=> L-Selenomethionine + Tetrahydropteroyltri-L-glutamate (R09365, EC 2.1.1.13, 2.1.1.14). Catalysed by 5-methyltetrahydrofolate--homocysteine methyltransferase: metH (APECO1_2458); 5-methyltetrahydropteroyltriglutamate--homocysteine methyltransferase: metE (APECO1_2647).
* L-Selenomethionine => Selenomethionyl-tRNA(Met). ATP + L-Selenomethionine + tRNA(Met) <=> AMP + Diphosphate + Selenomethionyl-tRNA(Met) (R04773, EC 6.1.1.10). Catalysed by methionyl-tRNA synthetase: metG (APECO1_4433).
* L-Selenocysteine => L-Selenocystathionine. O-Succinyl-L-homoserine + L-Selenocysteine <=> L-Selenocystathionine + Succinate (R04946, EC 2.5.1.48). Catalysed by cystathionine gamma-synthase: metB.
* Selenate => Selenite. Selenite + H2O + Ferricytochrome c <=> Selenate + Ferrocytochrome c (R07229, EC 1.97.1.9). Catalysed by Tat-targeted selenate reductase subunit YnfE: ynfE (APECO1_670); Tat-targeted selenate reductase subunit YnfF: ynfF (APECO1_671); putative selenate reductase: ygfK (APECO1_3648); putative selenate reductase molybdopterin-binding subunit: xdhD (APECO1_3645); putative selenate reductase FAD-binding subunit: ygfM (APECO1_3646).
* Selenite => Hydrogen selenide. Hydrogen selenide + 3 NADP+ + 3 H2O <=> Selenite + 3 NADPH + 5 H+ (R03596, EC 1.8.1.9). Catalysed by thioredoxin reductase (NADPH): trxB (APECO1_1201).
* Methylselenic acid => Methaneselenol. 2 NADPH + 2 H+ + Methylselenic acid <=> 2 NADP+ + 2 H2O + Methaneselenol (R09372, EC 1.8.1.9). Catalysed by thioredoxin reductase (NADPH): trxB.

[Compounds on the reference map, across all species]
Protein; L-Alanine; Hydrogen selenide; Dimethyl selenide; Selenophosphoric acid; L-Selenomethionine; Selenomethionyl-tRNA(Met); Selenite; Adenylyl selenate; L-Selenocysteine; Se-Methyl-L-selenocysteine; Se-Methylselenomethionine; gamma-Glutamyl-Se-methylselenocysteine; Selenate; Selenohomocysteine; L-Selenocystathionine; Methaneselenol; L-Seryl-tRNA(Sec); L-Selenocysteinyl-tRNA(Sec); O-Phosphoseryl-tRNA(Sec); Selenodiglutathione; Glutathioselenol; Trimethylselenonium; 1-Methylseleno-N-acetyl-D-galactosamine; Methylselenic acid; Methylselenopyruvate; Methylselenocysteine Se-oxide

The pathway described above: Selenocompound metabolism - Escherichia coli APEC O1 (APEC)
KEGG pathway ecv00450
Class: Metabolism > Metabolism of other amino acids
